One subsystem of R_bromii_L263 (cumbof/muODE), a genome-scale metabolic model of an organism or community that the file does not name: 7 reactions and 4 genes.

reaction | equation | compartment | EC | gene rule | PMID
D-glucose-6-phosphate aldose-ketose-isomerase | D-glucose-6-phosphate <=> D-fructose-6-phosphate | cytosol | 5.3.1.9 | NZ_DS480325_1_51 | -
L-glutamine:D-fructose-6-phosphate isomerase (deaminating) | L-Glutamine + D-fructose-6-phosphate <=> L-Glutamate + D-Glucosamine phosphate | cytosol | 2.6.1.16 | NZ_DS480312_1_465 or NZ_DS480318_1_168 | -
L-glutamine:D-fructose-6-phosphate isomerase (deaminating) | L-Glutamine + 6-O-phosphonato-beta-D-fructofuranose <=> L-Glutamate + D-Glucosamine phosphate | cytosol | 2.6.1.16 | NZ_DS480312_1_465 or NZ_DS480318_1_168 | -
D-Glucosamine 1-phosphate 1,6-phosphomutase | D-Glucosamine1-phosphate <=> D-Glucosamine phosphate | cytosol | 5.4.2.10 | NZ_DS480318_1_129 | -
beta-D-Glucose 6-phosphate ketol-isomerase | beta-D-Glucose 6-phosphate <=> D-fructose-6-phosphate | cytosol | 5.3.1.9 | NZ_DS480325_1_51 | -
alpha-D-Glucose 6-phosphate ketol-isomerase | D-glucose-6-phosphate <=> beta-D-Glucose 6-phosphate | cytosol | 5.3.1.9 | NZ_DS480325_1_51 | -
alpha-D-Glucose 6-phosphate ketol-isomerase | 6-O-phosphonato-alpha-D-glucopyranose <=> 6-O-phosphonato-beta-D-fructofuranose | cytosol | 5.3.1.9 | NZ_DS480325_1_51 | -

Genes: NZ_DS480312_1_465, NZ_DS480318_1_168, NZ_DS480325_1_51, NZ_DS480318_1_129

Subsystem: UDP-N-acetyl-D-glucosamine biosynthesis I